Cardiolipin Biosynthesis CL(14:0/14:0/20:0/22:1(9Z)) (SMP0007394, PW008252)

Organism: Saccharomyces cerevisiae
Category: Metabolic

Description:
The biosynthesis of cardiolipin (CL) begins in the endoplasmic reticulum. Glycerone phosphate interacts with an NADPH resulting in the release of NADP and glycerol 3-phosphate. Glycerol 3-phosphate reacts with glycerol-3-phosphate O-acyltransferase resulting in the release of 1-acyl-sn-glycerol 3-phosphate (lysophosphatidic acid or LysoPA). The resulting compound reacts with an acyl-CoA via lysophosphatidate acyltransferase, resulting in the release of a phosphatidic acid (PA or 1,2-diacyl-sn-glycerol 3-phosphate). Phosphatidic acid is transported to the mitochondrial outer membrane. Once in, it gets transported into the mitochondrial inner membrane. The phosphatidic acid reacts with cytidine triphosphate through a phosphatidate cytidyltransferase resulting in the release of a CDP-diacylglycerol (CDP-DG). The resulting compound reacts with a glycerol 3-phosphate through a CDP-diacylglycerol-glycerol-3-phosphate 3-phosphatidyltransferase resulting in the release of cytidine monophosphate and phosphatidylglycerophosphate (PGP). PGP reacts with phosphatidylglycerophosphatase GEP4 resulting in the release of phosphatidylglycerol (PG). PG reacts with a CDP-DG through a cardiolipin synthase resulting in the release of CL and cytidine monophosphate. Cardiolipin remodelling begins with the removal of an acyl chain to form 1-monolysocardiolipin (1-MLCL) via the lipase Cld1p. This is followed by the enzyme Taz1p transferring an acyl chain from a phospholipid (e.g. phosphatidylcholine) to reform cardiolipin.

Proteins:
Glycerol-3-phosphate O-acyltransferase 2 (GPT2, P36148); Glycerol-3-phosphate O-acyltransferase 1 (SCT1, P32784); acyl-CoA:lyso-phospholipid acyltransferase (ALE1, Q08548); Probable 1-acyl-sn-glycerol-3-phosphate acyltransferase (SLC1, P33333); Lipase 4 (TGL4, P36165); Lysophosphatidic acid:oleoyl-CoA acyltransferase 1 (LOA1, Q06508); Lipase 5 (TGL5, Q12043); CDP-diacylglycerol--glycerol-3-phosphate 3-phosphatidyltransferase (PGS1, P25578); Phosphatidate cytidylyltransferase, mitochondrial (TAM41, P53230); Phosphatidylglycerophosphatase GEP4, mitochondrial (GEP4, P38812); Protein UPS1, mitochondrial (UPS1, Q05776); Mitochondrial distribution and morphology protein 34 (MDM34, P53083); Phosphatidate cytidylyltransferase (CDS1, P38221); Mitochondrial distribution and morphology protein 35 (MDM35, O60200); Maintenance of mitochondrial morphology protein 1 (MMM1, P41800); Mitochondrial distribution and morphology protein 10 (MDM10, P18409); Mitochondrial distribution and morphology protein 12 (MDM12, Q92328); Cardiolipin synthase (CMP-forming) (CRD1, Q07560); lipase Cldp1 (CENPK1137D_3078, N1P9W4); transacylase Taz1p (CENPK1137D_1833, N1NWI7)

Metabolites:
(2E)-Hexadecenoyl-CoA; 1-MLCL(0:0/14:0/14:0/20:0); 1-palmitoylglycerol 3-phosphate; 2-MLCL(14:0/14:0/20:0/0:0); CDP-DG(14:0/14:0); CDP-DG(20:0/22:1(9Z)); CL(14:0/14:0/20:0/22:1(9Z)); Coenzyme A; Cytidine monophosphate; Cytidine triphosphate; Glycerol 3-phosphate; Glycerone phosphate; Hydrogen Ion; NADP; NADPH; PA(14:0/14:0); PG(14:0/14:0); PGP(14:0/14:0); Palmityl-CoA; Phosphate; Pyrophosphate; Water

Reactions and transport:
1. Hydrogen Ion + Glycerone phosphate + NADPH => NADP + Glycerol 3-phosphate
2. (2E)-Hexadecenoyl-CoA + Glycerol 3-phosphate => Coenzyme A + 1-palmitoylglycerol 3-phosphate; catalysed by Glycerol-3-phosphate O-acyltransferase (GPT2, SCT1)
3. Palmityl-CoA + 1-palmitoylglycerol 3-phosphate => Coenzyme A + PA(14:0/14:0); catalysed by oleoyl-CoA: lysophosphatidate acyltransferase (LOA1, ALE1, TGL4, SLC1, TGL5)
4. Transport: PA(14:0/14:0) [Mitochondrial Outer Membrane] => PA(14:0/14:0) [Inner Membrane]; transporter: Ups1/Mdm35p heterodimer (UPS1, MDM35)
5. Transport: PA(14:0/14:0) [Endoplasmic Reticulum] => PA(14:0/14:0) [Mitochondrial Outer Membrane]; transporter: ERMES COMPLEX (MMM1, MDM12, MDM10, MDM34)
6. PA(14:0/14:0) + Cytidine triphosphate + Hydrogen Ion => CDP-DG(14:0/14:0) + Pyrophosphate; catalysed by Phosphatidate cytidylyltransferase (CDS1, TAM41); EC 2.7.7.41
7. CDP-DG(14:0/14:0) + Glycerol 3-phosphate => Cytidine monophosphate + Hydrogen Ion + PGP(14:0/14:0); catalysed by CDP-diacylglycerol--glycerol-3-phosphate 3-phosphatidyltransferase (PGS1); EC 2.7.8.5
8. Water + PGP(14:0/14:0) => PG(14:0/14:0) + Phosphate; catalysed by Phosphatidylglycerophosphatase GEP4, mitochondrial (GEP4); EC 3.1.3.27
9. PG(14:0/14:0) + CDP-DG(20:0/22:1(9Z)) => Cytidine monophosphate + Hydrogen Ion + CL(14:0/14:0/20:0/22:1(9Z)); catalysed by Cardiolipin synthase (CMP-forming) (CRD1); EC 2.7.8.41
10. CL(14:0/14:0/20:0/22:1(9Z)) => CL(14:0/14:0/20:0/22:1(9Z)) (the change is not specified)
11. CL(14:0/14:0/20:0/22:1(9Z)) => 1-MLCL(0:0/14:0/14:0/20:0); catalysed by lipase Cldp1 (CENPK1137D_3078)
12. 1-MLCL(0:0/14:0/14:0/20:0) => 2-MLCL(14:0/14:0/20:0/0:0)
13. 2-MLCL(14:0/14:0/20:0/0:0) => 2-MLCL(14:0/14:0/20:0/0:0) (the change is not specified)
14. 2-MLCL(14:0/14:0/20:0/0:0) => CL(14:0/14:0/20:0/22:1(9Z)); catalysed by transacylase Taz1p (CENPK1137D_1833)